Model Exported from COBRA Toolbox (emilpaulitz/PCM): Glyoxylate and dicarboxylate metabolism
Organism: an organism or community that the file does not name
8 reactions and 5 genes.

1. isocitrate hydro-lyase (cis-aconitate-forming), EC 4.2.1.3
   Isocitrate <=> H2O, water + cis-Aconitate  (chloroplast)
   Genes: ATTsu_0_2G13550

2. acetyl-CoA:oxaloacetate C-acetyltransferase (thioester-hydrolysing), EC 2.3.3.1, 2.3.3.3, 2.3.3.5, 2.3.3.16
   H2O, water + [FA0705] CoA 2:0 [Acetyl coenzyme A] + Oxaloacetate => CoA + H+, proton + Citrate  (chloroplast)

3. L-glutamate:ferredoxin oxidoreductase (transaminating), EC 1.4.7.1
   alpha-Ketoglutarate, 2-Oxoglutarate + Glutamine + 2 H+, proton + 2 Reduced ferredoxin => 2 Glutamate + 2 Oxidized ferredoxin  (chloroplast)
   Genes: ATTsu_0_2G40330 or ATTsu_0_5G13070 or ATTsu_0_5G52420

4. citrate hydro-lyase (cis-aconitate-forming), EC 4.2.1.3
   Citrate <=> H2O, water + cis-Aconitate  (chloroplast)
   Genes: ATTsu_0_2G13550

5. 10-formyltetrahydrofolate amidohydrolase, EC 3.5.1.10
   H2O, water + 10-Formyltetrahydrofolate => Formate + H+, proton + 5,6,7,8-Tetrahydrofolate  (chloroplast)
   Note: Evidence and GPR from Uniprot or BRENDA

6. D-glycerate:NAD+ 2-oxidoreductase, EC 1.1.1.26, 1.1.1.29, 1.1.1.81
   NADH + Hydroxypyruvate => NAD+ + Glycerate  (chloroplast)
   Note: Imported from aragem model, gpr from Uniprot

7. hydrogen-peroxide:hydrogen-peroxide oxidoreductase, EC 1.11.1.21, 1.11.1.6
   2 Hydrogen peroxide => 2 H2O, water + O2, oxygen  (chloroplast)
   Note: Imported from aragem model, gpr from Uniprot

8. D-glycerate:NADP+ 2-oxidoreductase, EC 1.1.1.79, 1.1.1.81
   NADPH + Hydroxypyruvate => NADP+ + Glycerate  (chloroplast)
   Genes: At1g17650
   Note: Imported from aragem model, gpr from Uniprot